Path2Models BMID000000140856: Limonene and pinene degradation
Organism: Shewanella baltica (strain OS195)
3 reactions and 3 genes.
The model assigns no subsystems; reactions are grouped by the KEGG pathway of their KEGG reaction, so a group may be only a fragment of its pathway. Arrows are two-way because the pipeline did not curate directions.

reaction | equation | compartment | EC | gene rule | PMID
MNXR4546_i: Aldehyde:NAD+ oxidoreductase | H2O + perillyl aldehyde + NAD(+) <=> 2 H(+) + NADH(2-) + perillate | intracellular | 1.2.1.3 | Sbal195_0251 | -
MNXR4971_i: trans-2-Methyl-5-isopropylhexa-2,5-dienoyl-CoA hydro-lyase | 3-Hydroxy-2,6-dimethyl-5-methylene-heptanoyl-CoA <=> trans-2-Methyl-5-isopropylhexa-2,5-dienoyl-CoA + H2O | intracellular | 4.2.1.17 | Sbal195_0020 or Sbal195_2855 | -
MNXR1023_i: cis-2-Methyl-5-isopropylhexa-2,5-dienoyl-CoA hydro-lyase | 3-Hydroxy-2,6-dimethyl-5-methylene-heptanoyl-CoA <=> cis-2-Methyl-5-isopropylhexa-2,5-dienoyl-CoA + H2O | intracellular | 4.2.1.17 | Sbal195_0020 or Sbal195_2855 | -

Genes: Sbal195_0251, Sbal195_0020, Sbal195_2855